Biosynthesis of vancomycin group antibiotics in Nocardia cyriacigeorgica (strain GUH-2)
Subsystem of Path2Models BMID000000141036, a genome-scale metabolic model of Nocardia cyriacigeorgica (strain GUH-2). It holds 1 reaction and 3 genes.
The model assigns no subsystems; reactions are grouped by the KEGG pathway of their KEGG reaction, so a group may be only a fragment of its pathway. Arrows are two-way because the pipeline did not curate directions.

1. dTDPglucose 4,6-hydro-lyase (MNXR5009_i), EC 4.2.1.46
   H2O + dTDP-4-dehydro-6-deoxy-alpha-D-glucose ⇌ dTDP-alpha-D-glucose  (intracellular)
   Genes: NOCYR_0165 or NOCYR_3292 or NOCYR_5383

Genes: NOCYR_0165, NOCYR_3292, NOCYR_5383